1437453.6 (emmamglass/ProbioticsAndWomensHealth): Thiamine metabolism
Organism: Streptomyces leeuwenhoekii
8 reactions and 13 genes.
The model file names no subsystems; reactions are grouped by the subsystem or pathway that their identifiers have in BiGG, VMH, KEGG or MetaCyc, so a group may be only a fragment of its pathway.
Gene identifiers with a prefix, such as sle:sle_16980, appear to be sequence matches in KEGG and can belong to other species.

- Pyruvate + H+ + Glyceraldehyde3-phosphate -> 1-deoxy-D-xylulose5-phosphate + CO2 in the cytosol. 1-Deoxy-D-Xylulose-5-Phosphate Synthase (EC 2.2.1.7), encoded by sle:sle_16980 or sle:sle_13130 or sle:sle_10490.
- Toxopyrimidine + ATP <-> ADP + H+ + 4-Amino-5-phosphomethyl-2-methylpyrimidine in the cytosol. Hydroxymethylpyrimidine Kinase (Phosphorylating) (EC 2.7.1.49), encoded by sle:sle_20920 or pdt:Prede_1751.
- 4-Amino-5-phosphomethyl-2-methylpyrimidine + ATP <-> 4-Amino-2-methyl-5-diphosphomethylpyrimidine + ADP in the cytosol. Hydroxymethylpyrimidine Phosphokinase (EC 2.7.4.7), encoded by sle:sle_20920 or pdt:Prede_1751.
- 4-Methyl-5--2-phosphoethyl-thiazole + H+ + 4-Amino-2-methyl-5-diphosphomethylpyrimidine <-> PPi + Thiamine phosphate in the cytosol. Tmp-Ppase (EC 2.5.1.3), encoded by sle:sle_50350.
- Thiamine phosphate + H2O -> Thiamin + Phosphate + H+ in the cytosol. Rxnqt-4191.D (EC 3.1.3.-, 3.1.3.100, 3.1.3.2), encoded by fpla:A4U99_07200 or psuu:Psuf_007680 or sle:sle_15260 or fgi:OP10G_1759 or sle:sle_25290.
- H2O + TPP <-> Phosphate + H+ + Thiamine phosphate in the cytosol. Thiamin Diphosphate Phosphohydrolase (EC 3.6.1.15), encoded by fpla:A4U99_07200 or psuu:Psuf_007680 or sle:sle_15260 or fgi:OP10G_1759 or sle:sle_25290.
- ATP + Thiamine phosphate -> ADP + TPP in the cytosol. ATP:thiamin-phosphate phosphotransferase (EC 2.7.4.16), encoded by sle:sle_20930.
- Glycine -> Iminoglycine + 2 H+ in the cytosol. glycine oxidase (EC 1.4.3.19), encoded by sle:sle_50310.